One subsystem of AGORA2 Intestinimonas nov ERR171285, a genome-scale metabolic model of Intestinimonas nov ERR171285, version 2.01: 8 reactions and 5 genes.
Reactions are grouped by the subsystem they have in other AGORA2 strains.

1. acetyl-CoA C-acyltransferase (butanoyl-CoA) (r), EC 2.3.1.16
   Acetyl-CoA + Butanoyl-CoA ⇌ 3-Oxohexanoyl-CoA + CoA  (cytoplasm)
   Genes: ERR171285.contigs.RAST.CDS.1491 or ERR171285.contigs.RAST.CDS.479 or ERR171285.contigs.RAST.CDS.479 or ERR171285.contigs.RAST.CDS.1491

2. acetyl-CoA C-acyltransferase (hexanoyl-CoA) (r), EC 2.3.1.16
   Acetyl-CoA + Hexanoyl-CoA (n-C6:0CoA) ⇌ 3-Oxooctanoyl-CoA + CoA  (cytoplasm)
   Genes: ERR171285.contigs.RAST.CDS.479 or ERR171285.contigs.RAST.CDS.1491

3. acetyl-CoA C-acyltransferase (octanoyl-CoA) (r), EC 2.3.1.16
   Acetyl-CoA + Octanoyl-CoA (n-C8:0CoA) ⇌ 3-Oxodecanoyl-CoA + CoA  (cytoplasm)
   Genes: ERR171285.contigs.RAST.CDS.1491 or ERR171285.contigs.RAST.CDS.479

4. acetyl-CoA C-acyltransferase (decanoyl-CoA) (r), EC 2.3.1.16
   Acetyl-CoA + Decanoyl-CoA (n-C10:0CoA) ⇌ 3-Oxododecanoyl-CoA + CoA  (cytoplasm)
   Genes: ERR171285.contigs.RAST.CDS.1491 or ERR171285.contigs.RAST.CDS.479

5. acetyl-CoA C-acyltransferase (dodecanoyl-CoA) (r), EC 2.3.1.16
   Acetyl-CoA + Dodecanoyl-CoA (n-C12:0CoA) ⇌ 3-Oxotetradecanoyl-CoA + CoA  (cytoplasm)
   Genes: ERR171285.contigs.RAST.CDS.1491 or ERR171285.contigs.RAST.CDS.479

6. acetyl-CoA C-acyltransferase (tetradecanoyl-CoA) (r), EC 2.3.1.16
   Acetyl-CoA + Tetradecanoyl-CoA (n-C14:0CoA) ⇌ 3-oxopalmitoyl-CoA(4-) + CoA  (cytoplasm)
   Genes: ERR171285.contigs.RAST.CDS.479 or ERR171285.contigs.RAST.CDS.1491

7. Acetyl Coenzyme A Acp Transacylase, EC 2.3.1.38
   acyl carrier protein + Acetyl-CoA ⇌ Acetyl-ACP + CoA  (cytoplasm)
   Genes: ERR171285.contigs.RAST.CDS.2383 and ERR171285.contigs.RAST.CDS.2387

8. Malonyl Coenzyme A-Acp Transacylase, EC 2.3.1.85
   acyl carrier protein + Malonyl-CoA ⇌ CoA + Malonyl-[acyl-carrier protein]  (cytoplasm)
   Genes: ERR171285.contigs.RAST.CDS.2385

Genes: ERR171285.contigs.RAST.CDS.1491, ERR171285.contigs.RAST.CDS.479, ERR171285.contigs.RAST.CDS.2383, ERR171285.contigs.RAST.CDS.2387, ERR171285.contigs.RAST.CDS.2385

Subsystem: Fatty acid oxidation